Nitrogen metabolism in Stigmatella aurantiaca (strain DW4/3-1)
Subsystem of Path2Models BMID000000141424, a genome-scale metabolic model of Stigmatella aurantiaca (strain DW4/3-1). It holds 8 reactions and 26 genes.
The model assigns no subsystems; reactions are grouped by the KEGG pathway of their KEGG reaction, so a group may be only a fragment of its pathway. Arrows are two-way because the pipeline did not curate directions.

reaction | equation | compartment | EC | gene rule | PMID
MNXR32767_i: L-Glutamate:ammonia ligase (ADP-forming) | H(+) + L-glutamine zwitterion + ADP + phosphate <=> NH4(+) + ATP + L-glutamate | intracellular | 6.3.1.2 | STAUR_3846 or STAUR_6310 or STAUR_6830 or MetaCyc_GCZI_6310_MONOMER or MetaCyc_GCZI_6830_MONOMER or MetaCyc_GCZI_3846_MONOMER | -
MNXR31609_i: L-Glutamate:NADP+ oxidoreductase (transaminating) | H(+) + 2-oxoglutarate + L-glutamine zwitterion + NADPH <=> NADP(+) + 2 L-glutamate | intracellular | 1.4.1.13 | STAUR_3886 or STAUR_3887 or STAUR_8045 or STAUR_4708 or STAUR_6541 or STAUR_7839 or STAUR_3898 or STAUR_4273 or STAUR_5482 or MetaCyc_GCZI_3886_MONOMER or MetaCyc_GCZI_8045_MONOMER | -
MNXR31608_i: L-glutamate:NAD+ oxidoreductase (transaminating) | H(+) + NADH(2-) + 2-oxoglutarate + L-glutamine zwitterion <=> NAD(+) + 2 L-glutamate | intracellular | 1.4.1.14 | STAUR_3886 or STAUR_3887 or STAUR_8045 or STAUR_4708 or STAUR_6541 or STAUR_7839 or STAUR_3898 or STAUR_4273 or STAUR_5482 or MetaCyc_GCZI_3886_MONOMER or MetaCyc_GCZI_3887_MONOMER | -
MNXR32818_i: L-glutamate:NAD+ oxidoreductase (deaminating) | H2O + NAD(+) + L-glutamate <=> H(+) + NADH(2-) + NH4(+) + 2-oxoglutarate | intracellular | 1.4.1.2, 1.4.1.3, 1.4.1.4 | STAUR_4708 or STAUR_6541 or STAUR_3886 or STAUR_3887 or STAUR_7839 or STAUR_8045 | -
MNXR33333_i: L-Glutamate:NADP+ oxidoreductase (deaminating) | H2O + NADP(+) + L-glutamate <=> H(+) + NH4(+) + 2-oxoglutarate + NADPH | intracellular | 1.4.1.13, 1.4.1.2, 1.4.1.3, 1.4.1.4 | STAUR_4708 or STAUR_6541 or STAUR_3886 or STAUR_3887 or STAUR_7839 or STAUR_8045 or MetaCyc_GCZI_3886_MONOMER or MetaCyc_GCZI_8045_MONOMER or MetaCyc_GCZI_4708_MONOMER or MetaCyc_GCZI_6541_MONOMER | -
MNXR35431_i: L-glutamate:ferredoxin oxidoreductase (transaminating) | 2 H(+) + 2 reduced ferredoxin + 2-oxoglutarate + L-glutamine zwitterion <=> 2 oxidized ferredoxin + 2 L-glutamate | intracellular | 1.4.7.1 | MetaCyc_GCZI_3886_MONOMER | -
MNXR59104_i: ethylnitronate:oxygen 2-oxidoreductase (nitrite-forming) | H(+) + nitrite + H2O + flavin mononucleotide + acetaldehyde <=> FMNH2 + nitroethane + dioxygen | intracellular | 1.13.12.16 | STAUR_1451 | -
MNXR2856_i: carbonate hydro-lyase (carbon-dioxide-forming) | H(+) + bicarbonate <=> CO(2) + H2O | intracellular | 1.6.5.4, 4.2.1.1 | STAUR_2895 or STAUR_5999 or MetaCyc_GCZI_2895_MONOMER or MetaCyc_GCZI_2177_MONOMER or MetaCyc_GCZI_5999_MONOMER | -